One subsystem of Model Exported from COBRA Toolbox (emilpaulitz/PCM), a genome-scale metabolic model of an organism or community that the file does not name: 4 reactions and 3 genes.

- Uridine + Guanosine triphosphate + 4.70573 prot_Q9LK34 -> H+, proton + Uridine 5-phosphate + Guanosine diphosphate in the chloroplast. GTP:uridine 5'-phosphotransferase (EC 2.7.1.48), encoded by At3g27190. Imported from aragem model, gpr from Uniprot
- Diphosphate, Pyrophosphate + Uridine 5-phosphate + 1.46607 prot_Q9M336 -> 5-Phosphoribosyl 1-pyrophosphate + Uracil in the chloroplast. UMP:diphosphate phospho-alpha-D-ribosyltransferase (EC 2.4.2.9), encoded by At3g53900.
- 5-Phosphoribosyl 1-pyrophosphate + Uracil + 1.46607 prot_Q9M336 -> Diphosphate, Pyrophosphate + Uridine 5-phosphate in the chloroplast. UMP:diphosphate phospho-alpha-D-ribosyltransferase (reversible) (EC 2.4.2.9), encoded by At3g53900.
- Uridine + Guanosine triphosphate + 4.72483 prot_Q9FKS0 -> H+, proton + Uridine 5-phosphate + Guanosine diphosphate in the chloroplast. GTP:uridine 5'-phosphotransferase (EC 2.7.1.48), encoded by At5g40870. Imported from aragem model, gpr from Uniprot

Subsystem: MetaCyc:pyrimidine salvage pathway